# Metabolic pathways - Bartonella taylorii (part 4 of 4)
KEGG pathway btay01100
Organism: Bartonella taylorii (Prokaryotes > Bacteria > Alphaproteobacteria > Bartonella)
The steps and any description are KEGG's general ones. This genome's genes are matched to them by orthology.

Further reactions
  GDP <=> GTP. GTP + Pyruvate <=> GDP + Phosphoenolpyruvate (R00430, EC 2.7.1.40). Catalysed by pyruvate kinase: pyk.
  dGTP <=> dGMP. dGTP + H2O <=> dGMP + Diphosphate (R01855, EC 3.6.1.-). Catalysed by XTP/dITP diphosphohydrolase: rdgB (LAJ60_06460).
  dGTP <=> Deoxyguanosine. dGTP + H2O <=> Deoxyguanosine + Triphosphate (R01856, EC 3.1.5.1). Catalysed by dGTPase: LAJ60_01985.
  Deoxyguanosine <=> dGMP. dGMP + H2O <=> Deoxyguanosine + Orthophosphate (R01968, EC 3.1.3.89). Catalysed by 5'-nucleotidase: LAJ60_00195.
  Dihydrofolate <=> Folate. Dihydrofolate + NAD+ <=> Folate + NADH + H+ (R02235, EC 1.5.1.3). Catalysed by dihydrofolate reductase: LAJ60_02875.
  Folate <=> Tetrahydrofolate. Tetrahydrofolate + 2 NAD+ <=> Folate + 2 NADH + 2 H+ (R00937, EC 1.5.1.3). Catalysed by dihydrofolate reductase: LAJ60_02875.
  Folinic acid <=> 5,10-Methenyltetrahydrofolate. ATP + Folinic acid + H+ <=> ADP + Orthophosphate + 5,10-Methenyltetrahydrofolate (R02301, EC 6.3.3.2). Catalysed by 5-formyltetrahydrofolate cyclo-ligase: LAJ60_05040.
  Tetrahydrofolate <=> 10-Formyltetrahydrofolate. L-Methionyl-tRNA + 10-Formyltetrahydrofolate <=> Tetrahydrofolate + N-Formylmethionyl-tRNA (R03940, EC 2.1.2.9). Catalysed by methionyl-tRNA formyltransferase: fmt (LAJ60_06555).
  Tetrahydrofolate <=> 5,10-Methenyltetrahydrofolate. 5'-Phosphoribosylglycinamide + 5,10-Methenyltetrahydrofolate + H2O <=> 5'-Phosphoribosyl-N-formylglycinamide + Tetrahydrofolate (R04326, EC 2.1.2.2). Catalysed by phosphoribosylglycinamide formyltransferase 1: purN.
  Folate <=> Tetrahydrofolate. Tetrahydrofolate + 2 NADP+ <=> Folate + 2 NADPH + 2 H+ (R00940, EC 1.5.1.3). Catalysed by dihydrofolate reductase: LAJ60_02875.
  Dihydrofolate <=> Folate. Dihydrofolate + NADP+ <=> Folate + NADPH + H+ (R02236, EC 1.5.1.3). Catalysed by dihydrofolate reductase: LAJ60_02875.
  Adenosine <=> Adenine. Adenosine + Orthophosphate <=> Adenine + alpha-D-Ribose 1-phosphate (R01561, EC 2.4.2.1). Catalysed by purine-nucleoside/S-methyl-5'-thioadenosine phosphorylase / adenosine deaminase: pgeF.
  ATP <=> AMP. ATP + H2O <=> AMP + Diphosphate (R00087, EC 3.6.1.9). Catalysed by nucleoside triphosphate diphosphatase: mazG.
  dATP <=> dADP. dATP + Pyruvate <=> dADP + Phosphoenolpyruvate (R01138, EC 2.7.1.40). Catalysed by pyruvate kinase: pyk.
  dADP <=> dAMP. ATP + dAMP <=> ADP + dADP (R01547, EC 2.7.4.3). Catalysed by adenylate kinase: LAJ60_02165.
  dAMP <=> Deoxyadenosine. dAMP + H2O <=> Deoxyadenosine + Orthophosphate (R02088, EC 3.1.3.89). Catalysed by 5'-nucleotidase: LAJ60_00195.
  Cob(II)yrinate a,c diamide <=> Cob(I)yrinate a,c diamide. 2 Cob(II)yrinate a,c diamide + Reduced FMN <=> 2 Cob(I)yrinate a,c diamide + FMN + 2 H+ (R05218, EC 1.16.8.-). Catalysed by cob(II)yrinic acid a,c-diamide reductase: LAJ60_01860.
  Dimethylallyl diphosphate <=> tRNA containing 6-isopentenyladenosine. Dimethylallyl diphosphate + tRNA adenine <=> Diphosphate + tRNA containing 6-isopentenyladenosine (R01122, EC 2.5.1.75). Catalysed by tRNA dimethylallyltransferase: miaA (LAJ60_02855).
  D-Fructose 1-phosphate <=> Glycerone phosphate. D-Fructose 1-phosphate <=> Glycerone phosphate + D-Glyceraldehyde (R02568, EC 4.1.2.13). Catalysed by fructose-bisphosphate aldolase, class I: LAJ60_05415.
  D-Mannose <=> D-Mannose 6-phosphate. Protein N(pi)-phospho-L-histidine + D-Mannose <=> Protein histidine + D-Mannose 6-phosphate (R02630, EC 2.7.1.191). Catalysed by mannose PTS system EIIA component: LAJ60_06485.
  CTP <=> CMP. CTP + H2O <=> CMP + Diphosphate (R00515, EC 3.6.1.9, 3.6.1.-). Catalysed by nucleoside triphosphate diphosphatase: mazG; nucleoside triphosphate pyrophosphatase: LAJ60_04930, LAJ60_06230.
  CDP <=> CMP. ATP + CMP <=> ADP + CDP (R00512, EC 2.7.4.25). Catalysed by CMP/dCMP kinase: cmk (LAJ60_06650).
  dCTP <=> dUTP. dCTP + H2O <=> dUTP + Ammonia (R02325, EC 3.5.4.13). Catalysed by dCTP deaminase: LAJ60_07505.
  dUDP <=> dUMP. ATP + dUMP <=> ADP + dUDP (R02098, EC 2.7.4.9). Catalysed by dTMP kinase: tmk.
  L-Serine <=> Dehydroalanine. L-Serine <=> Dehydroalanine + H2O (R00590, EC 4.3.1.17). Catalysed by L-serine dehydratase: LAJ60_00695.
  L-Serine <=> 5,10-Methylenetetrahydromethanopterin. L-Serine + 5,6,7,8-Tetrahydromethanopterin <=> 5,10-Methylenetetrahydromethanopterin + Glycine + H2O (R09099, EC 2.1.2.1). Catalysed by glycine hydroxymethyltransferase: LAJ60_01685.
  N-Acetyl-D-glucosamine <=> N-Acetyl-alpha-D-glucosamine 1-phosphate. N-Acetyl-D-glucosamine + ATP <=> N-Acetyl-alpha-D-glucosamine 1-phosphate + ADP (R08968, EC 2.7.1.162, 2.7.1.-). Catalysed by N-acetylmuramate 1-kinase: tsaE.
  Heme <=> Heme O. Heme + H2O + trans,trans-Farnesyl diphosphate <=> Heme O + Diphosphate (R07411, EC 2.5.1.141). Catalysed by heme o synthase: cyoE (LAJ60_08080).
  Heme O <=> Heme A. Heme O + H2O + 2 Acceptor <=> Heme A + 2 Reduced acceptor (R07412, EC 1.17.99.9). Catalysed by heme a synthase: LAJ60_01695.
  Hydroxyproline <=> L-1-Pyrroline-3-hydroxy-5-carboxylate. Hydroxyproline + NAD+ <=> L-1-Pyrroline-3-hydroxy-5-carboxylate + NADH + H+ (R03291, EC 1.5.1.2). Catalysed by pyrroline-5-carboxylate reductase: LAJ60_04370.
  Hydroxyproline <=> L-1-Pyrroline-3-hydroxy-5-carboxylate. Hydroxyproline + NADP+ <=> L-1-Pyrroline-3-hydroxy-5-carboxylate + NADPH + H+ (R03293, EC 1.5.1.2). Catalysed by pyrroline-5-carboxylate reductase: LAJ60_04370.
  alpha-D-Ribose 1-phosphate <=> D-Ribose 5-phosphate (R01057, EC 5.4.2.2). Catalysed by phosphoglucomutase: LAJ60_04175.
  UMP <=> UTP. UTP + H2O <=> UMP + Diphosphate (R00662, EC 3.6.1.9, 3.6.1.-). Catalysed by nucleoside triphosphate diphosphatase: mazG; nucleoside triphosphate pyrophosphatase: LAJ60_04930, LAJ60_06230.
  Thiamin diphosphate <=> Thiamin triphosphate. Thiamin diphosphate + ADP <=> Thiamin triphosphate + AMP (R11319, EC 2.7.4.3). Catalysed by adenylate kinase: LAJ60_02165.
  Inositol 1-phosphate <=> myo-Inositol. Inositol 1-phosphate + H2O <=> myo-Inositol + Orthophosphate (R01185, EC 3.1.3.25). Catalysed by myo-inositol-1(or 4)-monophosphatase: LAJ60_05390, LAJ60_07535.
  2-Polyprenyl-6-methoxyphenol <=> 2-Polyprenyl-6-methoxy-1,4-benzoquinone. 2-Polyprenyl-6-methoxyphenol + Oxygen <=> 2-Polyprenyl-6-methoxy-1,4-benzoquinone + H2O (R08773, EC 1.14.13.-). Catalysed by 2-octaprenyl-6-methoxyphenol hydroxylase: LAJ60_01285, LAJ60_05665.
  2-Polyprenyl-6-methoxy-1,4-benzoquinone <=> 2-Polyprenyl-3-methyl-6-methoxy-1,4-benzoquinone. 2-Polyprenyl-6-methoxy-1,4-benzoquinone + S-Adenosyl-L-methionine <=> 2-Polyprenyl-3-methyl-6-methoxy-1,4-benzoquinone + S-Adenosyl-L-homocysteine (R08774). Catalysed by demethylmenaquinone methyltransferase / 2-methoxy-6-polyprenyl-1,4-benzoquinol methylase: ubiE.
  Links Ubiquinol and Ubiquinone. 2 Ubiquinol + Oxygen + 8 H+ <=> 2 Ubiquinone + 2 H2O + 8 H+ (R11335, EC 7.1.1.3). Catalysed by cytochrome o ubiquinol oxidase subunit II: cyoA (LAJ60_06780); cytochrome o ubiquinol oxidase subunit I: cyoB (LAJ60_06785).
  Carboxynorspermidine <=> Norspermidine. Carboxynorspermidine <=> Norspermidine + CO2 (R09082, EC 4.1.1.96). Catalysed by carboxynorspermidine decarboxylase: LAJ60_06115.
  meso-2,6-Diaminoheptanedioate <=> UDP-N-acetylmuramoyl-L-alanyl-gamma-D-glutamyl-meso-2,6-diaminopimelate. ATP + UDP-N-acetylmuramoyl-L-alanyl-D-glutamate + meso-2,6-Diaminoheptanedioate <=> ADP + Orthophosphate + UDP-N-acetylmuramoyl-L-alanyl-gamma-D-glutamyl-meso-2,6-diaminopimelate (R02788, EC 6.3.2.13). Catalysed by UDP-N-acetylmuramoyl-L-alanyl-D-glutamate--2,6-diaminopimelate ligase: LAJ60_03025.
  UDP-N-acetylmuramoyl-L-alanyl-gamma-D-glutamyl-meso-2,6-diaminopimelate <=> UDP-N-acetylmuramoyl-L-alanyl-D-glutamyl-6-carboxy-L-lysyl-D-alanyl-D-alanine. ATP + UDP-N-acetylmuramoyl-L-alanyl-gamma-D-glutamyl-meso-2,6-diaminopimelate + D-Alanyl-D-alanine <=> ADP + Orthophosphate + UDP-N-acetylmuramoyl-L-alanyl-D-glutamyl-6-carboxy-L-lysyl-D-alanyl-D-alanine (R04617, EC 6.3.2.10). Catalysed by UDP-N-acetylmuramoyl-tripeptide--D-alanyl-D-alanine ligase: LAJ60_03020.
  UDP-N-acetylmuramoyl-L-alanyl-D-glutamyl-6-carboxy-L-lysyl-D-alanyl-D-alanine <=> Undecaprenyl-diphospho-N-acetylmuramoyl-L-alanyl-D-glutamyl-meso-2,6-diaminopimeloyl-D-alanyl-D-alanine. UDP-N-acetylmuramoyl-L-alanyl-D-glutamyl-6-carboxy-L-lysyl-D-alanyl-D-alanine + di-trans,poly-cis-Undecaprenyl phosphate <=> UMP + Undecaprenyl-diphospho-N-acetylmuramoyl-L-alanyl-D-glutamyl-meso-2,6-diaminopimeloyl-D-alanyl-D-alanine (R05630, EC 2.7.8.13). Catalysed by phospho-N-acetylmuramoyl-pentapeptide-transferase: mraY (LAJ60_03015).
  Undecaprenyl-diphospho-N-acetylmuramoyl-L-alanyl-D-glutamyl-meso-2,6-diaminopimeloyl-D-alanyl-D-alanine <=> Undecaprenyl-diphospho-N-acetylmuramoyl-(N-acetylglucosamine)-L-alanyl-D-glutamyl-meso-2,6-diaminopimeloyl-D-alanyl-D-alanine. Undecaprenyl-diphospho-N-acetylmuramoyl-L-alanyl-D-glutamyl-meso-2,6-diaminopimeloyl-D-alanyl-D-alanine + UDP-N-acetyl-alpha-D-glucosamine <=> Undecaprenyl-diphospho-N-acetylmuramoyl-(N-acetylglucosamine)-L-alanyl-D-glutamyl-meso-2,6-diaminopimeloyl-D-alanyl-D-alanine + UDP (R05032, EC 2.4.1.227). Catalysed by UDP-N-acetylglucosamine--N-acetylmuramyl-(pentapeptide) pyrophosphoryl-undecaprenol N-acetylglucosamine transferase: LAJ60_03000.
  UDP-glucose <=> D-Glucose 1-phosphate. UDP-glucose + H2O <=> UMP + D-Glucose 1-phosphate (R00287, EC 3.6.1.9). Catalysed by nucleoside triphosphate diphosphatase: mazG.
  D-Glucuronolactone <=> D-Glucarate. D-Glucuronolactone + NAD+ + 2 H2O <=> D-Glucarate + NADH + H+ (R02957, EC 1.2.1.3). Catalysed by aldehyde dehydrogenase (NAD+): LAJ60_07715.
  Indole-3-acetaldehyde <=> Indole-3-acetate. Indole-3-acetaldehyde + NAD+ + H2O <=> Indole-3-acetate + NADH + H+ (R02678, EC 1.2.1.3). Catalysed by aldehyde dehydrogenase (NAD+): LAJ60_07715.
  Nicotinate D-ribonucleotide <=> Nicotinate. Nicotinate D-ribonucleotide + Diphosphate + ADP + Orthophosphate <=> Nicotinate + 5-Phospho-alpha-D-ribose 1-diphosphate + ATP + H2O + H+ (R01724, EC 6.3.4.21). Catalysed by nicotinate phosphoribosyltransferase: pncB (LAJ60_06635).
  Nicotinate <=> Nicotinamide. Nicotinamide + H2O <=> Nicotinate + Ammonia (R01268, EC 3.5.1.19). Catalysed by nicotinamidase/pyrazinamidase: pncA (LAJ60_03075).
  Nicotinate D-ribonucleotide <=> Deamino-NAD+. Deamino-NAD+ + H2O <=> AMP + Nicotinate D-ribonucleotide (R03004, EC 3.6.1.9). Catalysed by nucleoside triphosphate diphosphatase: mazG.
  NAD+ <=> NADP+. ATP + NAD+ <=> ADP + NADP+ (R00104, EC 2.7.1.23). Catalysed by NAD+ kinase: LAJ60_00870.
  dGDP <=> dGTP. dGTP + Pyruvate <=> dGDP + Phosphoenolpyruvate (R01858, EC 2.7.1.40). Catalysed by pyruvate kinase: pyk.
  dGDP <=> dGMP. ATP + dGMP <=> ADP + dGDP (R02090, EC 2.7.4.8). Catalysed by guanylate kinase: gmk.
  dCDP <=> dCMP. ATP + dCMP <=> ADP + dCDP (R01665, EC 2.7.4.25). Catalysed by CMP/dCMP kinase: cmk.
  L-Alanine <=> D-Alanine (R00401, EC 5.1.1.1). Catalysed by alanine racemase: alr (LAJ60_03540).
  Pyridoxal phosphate <=> Pyridoxamine phosphate. Pyridoxamine phosphate + H2O + Oxygen <=> Pyridoxal phosphate + Ammonia + Hydrogen peroxide (R00277, EC 1.4.3.5). Catalysed by pyridoxamine 5'-phosphate oxidase: pdxH.
  dTTP <=> dTMP. dTTP + H2O <=> dTMP + Diphosphate (R11323, EC 3.6.1.9, 3.6.1.-). Catalysed by nucleoside triphosphate diphosphatase: mazG; nucleoside triphosphate pyrophosphatase: LAJ60_04930, LAJ60_06230.
  Thymidine <=> dTMP. dTMP + H2O <=> Thymidine + Orthophosphate (R01569, EC 3.1.3.89). Catalysed by 5'-nucleotidase: LAJ60_00195.
  Biotin <=> Biotinyl-5'-AMP. ATP + Biotin <=> Diphosphate + Biotinyl-5'-AMP (R01074, EC 6.3.4.15). Catalysed by BirA family transcriptional regulator, biotin operon repressor / biotin---[acetyl-CoA-carboxylase] ligase: LAJ60_01145.
  Biotinyl-5'-AMP <=> Holo-[carboxylase]. Biotinyl-5'-AMP + Apo-[carboxylase] <=> AMP + Holo-[carboxylase] (R05145, EC 6.3.4.15). Catalysed by BirA family transcriptional regulator, biotin operon repressor / biotin---[acetyl-CoA-carboxylase] ligase: LAJ60_01145.
  HCO3- <=> CO2. HCO3- + H+ <=> CO2 + H2O (R10092, EC 4.2.1.1). Catalysed by carbonic anhydrase: LAJ60_05900.
  Tetrahydrobiopterin <=> 7,8-Dihydrobiopterin. Tetrahydrobiopterin + NADP+ <=> 7,8-Dihydrobiopterin + NADPH + H+ (R11765, EC 1.5.1.3). Catalysed by dihydrofolate reductase: LAJ60_02875.
  Propanoate <=> Propanoyl-CoA. ATP + Propanoate + CoA <=> AMP + Diphosphate + Propanoyl-CoA (R00925, EC 6.2.1.1). Catalysed by acetyl-CoA synthetase: acs.
  myo-Inositol 4-phosphate <=> myo-Inositol. myo-Inositol 4-phosphate + H2O <=> myo-Inositol + Orthophosphate (R01186, EC 3.1.3.25). Catalysed by myo-inositol-1(or 4)-monophosphatase: LAJ60_05390, LAJ60_07535.
  4-Aminobutyraldehyde <=> 4-Aminobutanoate. 4-Aminobutyraldehyde + NADP+ + H2O <=> 4-Aminobutanoate + NADPH + H+ (R01986, EC 1.2.1.3). Catalysed by aldehyde dehydrogenase (NAD+): LAJ60_07715.
  4-Aminobutyraldehyde <=> 4-Aminobutanoate. 4-Aminobutyraldehyde + NAD+ + H2O <=> 4-Aminobutanoate + NADH + H+ (R02549, EC 1.2.1.3). Catalysed by aldehyde dehydrogenase (NAD+): LAJ60_07715.
  Carboxyspermidine <=> Spermidine. Carboxyspermidine <=> Spermidine + CO2 (R09081, EC 4.1.1.96). Catalysed by carboxynorspermidine decarboxylase: LAJ60_06115.
  3,4-Dihydroxymandelaldehyde <=> 3,4-Dihydroxyphenylethyleneglycol. 3,4-Dihydroxyphenylethyleneglycol + NAD+ <=> 3,4-Dihydroxymandelaldehyde + NADH + H+ (R04880, EC 1.1.1.1). Catalysed by alcohol dehydrogenase: LAJ60_01740.
  Creatinine <=> Creatine. Creatinine + H2O <=> Creatine (R01884, EC 3.5.2.10). Catalysed by creatinine amidohydrolase: LAJ60_03615.
  sn-Glycerol 3-phosphate <=> Glycerone phosphate. sn-Glycerol 3-phosphate + NAD+ <=> Glycerone phosphate + NADH + H+ (R00842, EC 1.1.1.94). Catalysed by glycerol-3-phosphate dehydrogenase (NAD(P)+): gpsA (LAJ60_06800).
  sn-Glycerol 3-phosphate <=> Glycerone phosphate. sn-Glycerol 3-phosphate + NADP+ <=> Glycerone phosphate + NADPH + H+ (R00844, EC 1.1.1.94). Catalysed by glycerol-3-phosphate dehydrogenase (NAD(P)+): gpsA.
  sn-Glycerol 3-phosphate <=> Glycerone phosphate. sn-Glycerol 3-phosphate + FAD <=> Glycerone phosphate + FADH2 (R00848, EC 1.1.5.3). Catalysed by glycerol-3-phosphate dehydrogenase: glpD (LAJ60_01525).
  sn-Glycerol 3-phosphate <=> 1-Acyl-sn-glycerol 3-phosphate. Acyl phosphate + sn-Glycerol 3-phosphate <=> 1-Acyl-sn-glycerol 3-phosphate + Orthophosphate (R12241, EC 2.3.1.275). Catalysed by acyl phosphate:glycerol-3-phosphate acyltransferase: plsY (LAJ60_01470).
  CDP-diacylglycerol <=> Phosphatidylglycerophosphate. CDP-diacylglycerol + sn-Glycerol 3-phosphate <=> CMP + Phosphatidylglycerophosphate (R01801, EC 2.7.8.5). Catalysed by CDP-diacylglycerol---glycerol-3-phosphate 3-phosphatidyltransferase: pgsA (LAJ60_00390).
  Cardiolipin <=> Phosphatidylglycerol. Phosphatidylglycerol + Phosphatidylethanolamine <=> Cardiolipin + Ethanolamine (R11062, EC 2.7.8.-). Catalysed by cardiolipin synthase C: LAJ60_07080.
  D-Glucose 6-phosphate <=> D-Fructose 6-phosphate (R00771, EC 5.3.1.9). Catalysed by glucose-6-phosphate isomerase: pgi.
  Cys-Gly <=> Glycine + L-Cysteine. Cys-Gly + H2O <=> L-Cysteine + Glycine (R00899, EC 3.4.11.1, 3.4.11.2). Catalysed by leucyl aminopeptidase: LAJ60_07205; aminopeptidase N: pepN (LAJ60_08555).
  Glutathione <=> R-S-Glutathione. RX + Glutathione <=> Halide + R-S-Glutathione (R03522, EC 2.5.1.18). Catalysed by glutathione S-transferase: LAJ60_04415.
  R-S-Cysteinylglycine <=> S-Substituted L-cysteine. R-S-Cysteinylglycine + H2O <=> S-Substituted L-cysteine + Glycine (R04951, EC 3.4.11.1, 3.4.11.2). Catalysed by leucyl aminopeptidase: LAJ60_07205; aminopeptidase N: pepN.
  Glutathione disulfide <=> Glutathione. 2 Glutathione + NADP+ <=> Glutathione disulfide + NADPH + H+ (R00115, EC 1.8.1.7). Catalysed by glutathione reductase (NADPH): gor (LAJ60_00845).
  4-Hydroxy-2-oxoglutarate <=> Glyoxylate. 4-Hydroxy-2-oxoglutarate <=> Pyruvate + Glyoxylate (R00470, EC 4.1.3.42). Catalysed by 2-dehydro-3-deoxyphosphogluconate aldolase / (4S)-4-hydroxy-2-oxoglutarate aldolase: eda.
  L-Asparagine <=> L-Aspartate. L-Asparagine + H2O <=> L-Aspartate + Ammonia (R00485, EC 3.5.1.1). Catalysed by L-asparaginase: LAJ60_07215.
  ITP <=> IMP. ITP + H2O <=> IMP + Diphosphate (R00720, EC 3.6.1.66). Catalysed by XTP/dITP diphosphohydrolase: rdgB; nucleoside triphosphate diphosphatase: mazG.
  ITP <=> IDP. ATP + IDP <=> ADP + ITP (R00722, EC 2.7.4.6). Catalysed by nucleoside-diphosphate kinase: ndk.
  Ethanol <=> Acetaldehyde. Ethanol + NAD+ <=> Acetaldehyde + NADH + H+ (R00754, EC 1.1.1.1). Catalysed by alcohol dehydrogenase: LAJ60_01740.
  Acyl-[acyl-carrier protein] <=> trans-2,3-Dehydroacyl-[acyl-carrier protein]. Acyl-[acyl-carrier protein] + NADP+ <=> trans-2,3-Dehydroacyl-[acyl-carrier protein] + NADPH + H+ (R01404, EC 1.3.1.10). Catalysed by enoyl-[acyl-carrier protein] reductase I: fabI.
  Deoxycytidine <=> dCMP. dCMP + H2O <=> Deoxycytidine + Orthophosphate (R01664, EC 3.1.3.89). Catalysed by 5'-nucleotidase: LAJ60_00195.
  Pyridoxal <=> Pyridoxamine. Pyridoxamine + H2O + Oxygen <=> Pyridoxal + Ammonia + Hydrogen peroxide (R01710, EC 1.4.3.5). Catalysed by pyridoxamine 5'-phosphate oxidase: pdxH.
  Pyridoxal <=> Pyridoxine. Pyridoxine + Oxygen <=> Pyridoxal + Hydrogen peroxide (R01711, EC 1.4.3.5). Catalysed by pyridoxamine 5'-phosphate oxidase: pdxH.
  (R)-S-Lactoylglutathione <=> (R)-Lactate. (R)-S-Lactoylglutathione + H2O <=> Glutathione + (R)-Lactate (R01736, EC 3.1.2.6). Catalysed by hydroxyacylglutathione hydrolase: LAJ60_03250, gloB (LAJ60_06185).
  Imidazole-4-acetaldehyde <=> Imidazole-4-acetate. Imidazole-4-acetaldehyde + NAD+ + H2O <=> Imidazole-4-acetate + NADH + H+ (R04065, EC 1.2.1.3). Catalysed by aldehyde dehydrogenase (NAD+): LAJ60_07715.
  Nicotinamide D-ribonucleotide <=> NAD+. NAD+ + H2O <=> AMP + Nicotinamide D-ribonucleotide (R00103, EC 3.6.1.9). Catalysed by nucleoside triphosphate diphosphatase: mazG.
  Nicotinamide D-ribonucleotide <=> NAD+. ATP + Nicotinamide D-ribonucleotide <=> Diphosphate + NAD+ (R00137, EC 2.7.7.18). Catalysed by nicotinate-nucleotide adenylyltransferase: LAJ60_06985.
  Nicotinamide D-ribonucleotide <=> Nicotinate D-ribonucleotide. Nicotinamide D-ribonucleotide + H2O <=> Nicotinate D-ribonucleotide + Ammonia (R02322, EC 3.5.1.42). Catalysed by nicotinamide-nucleotide amidase: LAJ60_00525.
  Deoxyuridine <=> dUMP. dUMP + H2O <=> Deoxyuridine + Orthophosphate (R02102, EC 3.1.3.89). Catalysed by 5'-nucleotidase: LAJ60_00195.
  beta-D-Fructose 6-phosphate <=> alpha-D-Glucose 6-phosphate. alpha-D-Glucose 6-phosphate <=> beta-D-Fructose 6-phosphate (R02740, EC 5.3.1.9). Catalysed by glucose-6-phosphate isomerase: pgi.
  3-Oxoacyl-[acyl-carrier protein] <=> (3R)-3-Hydroxyacyl-[acyl-carrier protein]. (3R)-3-Hydroxyacyl-[acyl-carrier protein] + NADP+ <=> 3-Oxoacyl-[acyl-carrier protein] + NADPH + H+ (R02767, EC 1.1.1.100). Catalysed by 3-oxoacyl-[acyl-carrier protein] reductase: fabG.
  (3R)-3-Hydroxyacyl-[acyl-carrier protein] <=> trans-2,3-Dehydroacyl-[acyl-carrier protein]. (3R)-3-Hydroxyacyl-[acyl-carrier protein] <=> trans-2,3-Dehydroacyl-[acyl-carrier protein] + H2O (R10208, EC 4.2.1.59). Catalysed by 3-hydroxyacyl-[acyl-carrier protein] dehydratase / trans-2-decenoyl-[acyl-carrier protein] isomerase: fabA; 3-hydroxyacyl-[acyl-carrier-protein] dehydratase: fabZ.
  UDP-N-acetylmuramoyl-L-alanine <=> UDP-N-acetylmuramoyl-L-alanyl-D-glutamate. ATP + UDP-N-acetylmuramoyl-L-alanine + D-Glutamate <=> ADP + Orthophosphate + UDP-N-acetylmuramoyl-L-alanyl-D-glutamate (R02783, EC 6.3.2.9). Catalysed by UDP-N-acetylmuramoylalanine--D-glutamate ligase: murD (LAJ60_03010).
  UDP-N-acetylmuramoyl-L-alanyl-gamma-D-glutamyl-L-lysine <=> UDPMurNAc(oyl-L-Ala-D-gamma-Glu-L-Lys-D-Ala-D-Ala). ATP + UDP-N-acetylmuramoyl-L-alanyl-gamma-D-glutamyl-L-lysine + D-Alanyl-D-alanine <=> ADP + Orthophosphate + UDPMurNAc(oyl-L-Ala-D-gamma-Glu-L-Lys-D-Ala-D-Ala) (R04573, EC 6.3.2.10). Catalysed by UDP-N-acetylmuramoyl-tripeptide--D-alanyl-D-alanine ligase: LAJ60_03020.
  UDPMurNAc(oyl-L-Ala-D-gamma-Glu-L-Lys-D-Ala-D-Ala) <=> MurAc(oyl-L-Ala-D-gamma-Glu-L-Lys-D-Ala-D-Ala)-diphospho-undecaprenol. UDPMurNAc(oyl-L-Ala-D-gamma-Glu-L-Lys-D-Ala-D-Ala) + di-trans,poly-cis-Undecaprenyl phosphate <=> UMP + MurAc(oyl-L-Ala-D-gamma-Glu-L-Lys-D-Ala-D-Ala)-diphospho-undecaprenol (R05629, EC 2.7.8.13). Catalysed by phospho-N-acetylmuramoyl-pentapeptide-transferase: mraY.
  MurAc(oyl-L-Ala-D-gamma-Glu-L-Lys-D-Ala-D-Ala)-diphospho-undecaprenol <=> Undecaprenyl-diphospho-N-acetylmuramoyl-(N-acetylglucosamine)-L-alanyl-gamma-D-glutamyl-L-lysyl-D-alanyl-D-alanine. MurAc(oyl-L-Ala-D-gamma-Glu-L-Lys-D-Ala-D-Ala)-diphospho-undecaprenol + UDP-N-acetyl-alpha-D-glucosamine <=> Undecaprenyl-diphospho-N-acetylmuramoyl-(N-acetylglucosamine)-L-alanyl-gamma-D-glutamyl-L-lysyl-D-alanyl-D-alanine + UDP (R05662, EC 2.4.1.227). Catalysed by UDP-N-acetylglucosamine--N-acetylmuramyl-(pentapeptide) pyrophosphoryl-undecaprenol N-acetylglucosamine transferase: LAJ60_03000.
  XTP <=> Xanthosine 5'-phosphate. XTP + H2O <=> Xanthosine 5'-phosphate + Diphosphate (R02720, EC 3.6.1.66). Catalysed by XTP/dITP diphosphohydrolase: rdgB.
  Pantetheine <=> Pantetheine 4'-phosphate. ATP + Pantetheine <=> ADP + Pantetheine 4'-phosphate (R02971, EC 2.7.1.33). Catalysed by type I pantothenate kinase: coaA.
  UDP-N-acetylmuramoyl-L-alanine <=> UDP-N-acetylmuramate. ATP + UDP-N-acetylmuramate + L-Alanine <=> ADP + Orthophosphate + UDP-N-acetylmuramoyl-L-alanine (R03193, EC 6.3.2.8). Catalysed by UDP-N-acetylmuramate--alanine ligase: murC (LAJ60_02995).
  4-Trimethylammoniobutanal <=> 4-Trimethylammoniobutanoate. 4-Trimethylammoniobutanal + NAD+ + H2O <=> 4-Trimethylammoniobutanoate + NADH + H+ (R03283, EC 1.2.1.3). Catalysed by aldehyde dehydrogenase (NAD+): LAJ60_07715.
  2',3'-Cyclic AMP <=> 3'-AMP. 2',3'-Cyclic AMP + H2O <=> 3'-AMP (R03537, EC 3.1.4.16). Catalysed by 2',3'-cyclic-nucleotide 2'-phosphodiesterase: LAJ60_05045.
  2',3'-Cyclic UMP <=> 3'-UMP. 2',3'-Cyclic UMP + H2O <=> 3'-UMP (R03538, EC 3.1.4.16). Catalysed by 2',3'-cyclic-nucleotide 2'-phosphodiesterase: LAJ60_05045.
  Carbamate <=> Carbamoyl phosphate. ATP + Carbamate <=> ADP + Carbamoyl phosphate (R01395, EC 6.3.5.5). Catalysed by carbamoyl-phosphate synthase large subunit: carB; carbamoyl-phosphate synthase small subunit: carA.
  L-Selenocysteine <=> L-Alanine + Hydrogen selenide. L-Selenocysteine + Reduced acceptor <=> Hydrogen selenide + L-Alanine + Acceptor (R03599, EC 4.4.1.16). Catalysed by cysteine desulfurase / selenocysteine lyase: LAJ60_01245.
  Glutaminyl-tRNA <=> L-Glutamyl-tRNA(Gln). Glutaminyl-tRNA + L-Glutamate + Orthophosphate + ADP <=> L-Glutamyl-tRNA(Gln) + L-Glutamine + ATP + H2O (R03905, EC 6.3.5.7). Catalysed by aspartyl-tRNA(Asn)/glutamyl-tRNA(Gln) amidotransferase subunit A: gatA (LAJ60_01440); aspartyl-tRNA(Asn)/glutamyl-tRNA(Gln) amidotransferase subunit B: gatB (LAJ60_00600); aspartyl-tRNA(Asn)/glutamyl-tRNA(Gln) amidotransferase subunit C: gatC (LAJ60_01445).
  2',3'-Cyclic CMP <=> 3'-CMP. 2',3'-Cyclic CMP + H2O <=> 3'-CMP (R03929, EC 3.1.4.16). Catalysed by 2',3'-cyclic-nucleotide 2'-phosphodiesterase: LAJ60_05045.
  5-Hydroxyindoleacetaldehyde <=> 5-Hydroxyindoleacetate. 5-Hydroxyindoleacetaldehyde + NAD+ + H2O <=> 5-Hydroxyindoleacetate + H+ + NADH (R04903, EC 1.2.1.3). Catalysed by aldehyde dehydrogenase (NAD+): LAJ60_07715.
  L-Selenomethionine <=> Selenomethionyl-tRNA(Met). ATP + L-Selenomethionine + tRNA(Met) <=> AMP + Diphosphate + Selenomethionyl-tRNA(Met) (R04773, EC 6.1.1.10). Catalysed by methionyl-tRNA synthetase: metG (LAJ60_01320).
  2',3'-Cyclic GMP <=> Guanosine 3'-phosphate. 2',3'-Cyclic GMP + H2O <=> Guanosine 3'-phosphate (R05135, EC 3.1.4.16). Catalysed by 2',3'-cyclic-nucleotide 2'-phosphodiesterase: LAJ60_05045.
  trans-3-Chloroacrylic acid <=> trans-3-Chloroallyl aldehyde. trans-3-Chloroallyl aldehyde + H2O <=> trans-3-Chloroacrylic acid + 2 H+ (R05237, EC 1.2.1.3). Catalysed by aldehyde dehydrogenase (NAD+): LAJ60_07715.
  trans-3-Chloroallyl aldehyde <=> trans-3-Chloro-2-propene-1-ol. trans-3-Chloro-2-propene-1-ol + NAD+ <=> trans-3-Chloroallyl aldehyde + NADH + H+ (R05233, EC 1.1.1.1). Catalysed by alcohol dehydrogenase: LAJ60_01740.
  cis-3-Chloroacrylic acid <=> cis-3-Chloroallyl aldehyde. cis-3-Chloroallyl aldehyde + H2O <=> cis-3-Chloroacrylic acid + 2 H+ (R05238, EC 1.2.1.3). Catalysed by aldehyde dehydrogenase (NAD+): LAJ60_07715.
  cis-3-Chloroallyl aldehyde <=> cis-3-Chloro-2-propene-1-ol. cis-3-Chloro-2-propene-1-ol + NAD+ <=> cis-3-Chloroallyl aldehyde + NADH + H+ (R05234, EC 1.1.1.1). Catalysed by alcohol dehydrogenase: LAJ60_01740.
  Chloroacetic acid <=> Chloroacetaldehyde. Chloroacetaldehyde + NAD+ + H2O <=> Chloroacetic acid + NADH + H+ (R05286, EC 1.2.1.3). Catalysed by aldehyde dehydrogenase (NAD+): LAJ60_07715.
  (S)-2-Aminobutanoate <=> 2-Oxobutanoate. (S)-2-Aminobutanoate + 2-Oxoglutarate <=> 2-Oxobutanoate + L-Glutamate (R10991, EC 2.6.1.42). Catalysed by branched-chain amino acid aminotransferase: LAJ60_02005.
  (S)-2-Aminobutanoate <=> gamma-L-Glutamyl-L-2-aminobutyrate. ATP + L-Glutamate + (S)-2-Aminobutanoate <=> ADP + Orthophosphate + gamma-L-Glutamyl-L-2-aminobutyrate (R10993, EC 6.3.2.2). Catalysed by glutamate---cysteine ligase: LAJ60_07830.
  gamma-L-Glutamyl-L-2-aminobutyrate <=> Ophthalmate. ATP + gamma-L-Glutamyl-L-2-aminobutyrate + Glycine <=> ADP + Orthophosphate + Ophthalmate (R10994, EC 6.3.2.3). Catalysed by glutathione synthase: gshB.
  H. pylori KDO2-lipid IVA <=> Stearoyl-KDO2-lipid IVA. Octadecanoyl-[acyl-carrier protein] + H. pylori KDO2-lipid IVA <=> Stearoyl-KDO2-lipid IVA + Acyl-carrier protein (R12193, EC 2.3.1.-). Catalysed by Kdo2-lipid IVA lauroyltransferase/acyltransferase: LAJ60_01745.
  Acyl-[acyl-carrier protein] <=> Acyl phosphate. Acyl-[acyl-carrier protein] + Orthophosphate <=> Acyl phosphate + Acyl-carrier protein (R12240, EC 2.3.1.274). Catalysed by phosphate acyltransferase: plsX (LAJ60_01645).
  Acyl-[acyl-carrier protein] + Malonyl-[acyl-carrier protein] <=> 3-Oxoacyl-[acyl-carrier protein] + CO2 + Acyl-carrier protein (R02768, EC 2.3.1.179, 2.3.1.41). Catalysed by 3-oxoacyl-[acyl-carrier-protein] synthase I: fabB; 3-oxoacyl-[acyl-carrier-protein] synthase II: fabF, LAJ60_01730, LAJ60_01735.

Other genes on the map
  petA (LAJ60_03335): ubiquinol-cytochrome c reductase iron-sulfur subunit [K00411; EC 7.1.1.8]
  LAJ60_03330: cytochrome b N-terminal domain-containing protein [K00412]
  LAJ60_03325: cytochrome c1 [K00413]
  LAJ60_07935: F0F1 ATP synthase subunit A [K02108]
  LAJ60_07945: F0F1 ATP synthase subunit B [K02109]
  LAJ60_07950: F0F1 ATP synthase subunit B [K02109]
  LAJ60_07940: F0F1 ATP synthase subunit C [K02110]
  atpA (LAJ60_05555): F0F1 ATP synthase subunit alpha [K02111; EC 7.1.2.2, 7.2.2.1]
  atpD (LAJ60_05545): F0F1 ATP synthase subunit beta [K02112; EC 7.1.2.2, 7.2.2.1]
  LAJ60_05560: F0F1 ATP synthase subunit delta [K02113]
  atpC (LAJ60_05540): ATP synthase F1 subunit epsilon [K02114]
  LAJ60_05550: F0F1 ATP synthase subunit gamma [K02115]
  LAJ60_06790: cytochrome (ubi)quinol oxidase subunit III [K02299]
  LAJ60_03030: penicillin-binding protein 2 [K03587; EC 3.4.16.4]
  LAJ60_01200: penicillin-binding protein 1A [K05366; EC 2.4.99.28, 3.4.16.4]
  LAJ60_08480: PBP1A family penicillin-binding protein [K05366; EC 2.4.99.28, 3.4.16.4]
  LAJ60_01335: D-alanyl-D-alanine carboxypeptidase [K07258; EC 3.4.16.4]

Modules complete in this genome
  Shikimate pathway, phosphoenolpyruvate + erythrose-4P => chorismate (M00022)
  Ornithine biosynthesis, glutamate => ornithine (M00028)
  De novo purine biosynthesis, PRPP + glutamine => IMP (M00048)
  Adenine ribonucleotide biosynthesis, IMP => ADP,ATP (M00049)
  Guanine ribonucleotide biosynthesis, IMP => GDP,GTP (M00050)
  Pyrimidine ribonucleotide biosynthesis, UMP => UDP/UTP,CDP/CTP (M00052)
  Deoxyribonucleotide biosynthesis, ADP/GDP/CDP/UDP => dATP/dGTP/dCTP/dUTP (M00053)
  C1-unit interconversion, prokaryotes (M00140)
  NADH:quinone oxidoreductase, prokaryotes (M00144)
  Succinate dehydrogenase, prokaryotes (M00149)
  Citrate cycle, first carbon oxidation, oxaloacetate => 2-oxoglutarate (M00010)
  Citrate cycle, second carbon oxidation, 2-oxoglutarate => oxaloacetate (M00011)
  Glycolysis, core module involving three-carbon compounds (M00002)
  PRPP biosynthesis, ribose-5P => PRPP (M00005)
  Glutathione biosynthesis, glutamate => glutathione (M00118)
  Pentose phosphate pathway, non-oxidative phase, fructose-6P => ribose-5P (M00007)
  Entner-Doudoroff pathway, glucose-6P => glyceraldehyde-3P + pyruvate (M00008)
  Citrate cycle (TCA cycle, Krebs cycle) (M00009)
  Proline biosynthesis, glutamate => proline (M00015)
  Lysine biosynthesis, succinyl-DAP pathway, aspartate => lysine (M00016)
  Threonine biosynthesis, aspartate => homoserine => threonine (M00018)
  Coenzyme A biosynthesis, pantothenate => CoA (M00120)
  Cytochrome bc1 complex respiratory unit (M00151)
  Glycine cleavage system (M00621)
  F-type ATPase, prokaryotes and chloroplasts (M00157)
  Fatty acid biosynthesis, initiation (M00082)
  Fatty acid biosynthesis, elongation (M00083)
  Pyruvate oxidation, pyruvate => acetyl-CoA (M00307)
  Phosphatidylethanolamine (PE) biosynthesis, PA => PS => PE (M00093)
  CAM (Crassulacean acid metabolism), light (M00169)
  Arginine biosynthesis, ornithine => arginine (M00844)
  Lipoic acid biosynthesis, plants and bacteria, octanoyl-ACP => dihydrolipoyl-E2/H (M00881)
  Pyrimidine deoxyribonucleotide biosynthesis, UDP => dTTP (M00938)
  UDP-GlcNAc biosynthesis, prokaryotes, Fru-6P => UDP-GlcNAc (M00909)
  UDP-MurNAc biosynthesis, Fru-6P => UDP-MurNAc (M00995)
